One subsystem of Model Exported from COBRA Toolbox (duartetorreserick/Genome-scale_metabolic_reconstruction), a genome-scale metabolic model of an organism or community that the file does not name: 4 reactions and 1 gene.
The model file names no subsystems; reactions are grouped by the subsystem or pathway that their identifiers have in BiGG, VMH, KEGG or MetaCyc, so a group may be only a fragment of its pathway.

1. ATP:myo-inositol 1-phosphotransferase, EC 2.7.1.64
   ATP + myo-inositol -> H+ + ADP + 1D-myo-inositol 3-monophosphate  (cytosol)
   Genes: G_PHVUL.008G261400

2. RXN-7202
   ATP + 1D-myo-inositol 3-monophosphate -> H+ + ADP + D-myo-inositol (3,4)-bisphosphate  (cytosol)

3. RXN-7203
   ATP + D-myo-inositol (3,4)-bisphosphate -> H+ + ADP + D-myo-inositol (3,4,6)-trisphosphate  (cytosol)

4. RXN-7204
   ATP + D-myo-inositol (3,4,6)-trisphosphate -> H+ + ADP + D-myo-inositol (3,4,5,6)-tetrakisphosphate  (cytosol)

Subsystem: 1D-myo-inositol hexakisphosphate biosynthesis III (Spirodela polyrrhiza)